A KEGG organism pathway
Organism: Acinetobacter radioresistens (Prokaryotes > Bacteria > other Gammaproteobacteria > Acinetobacter)
Derived from the reference map by orthology, which does not show that the pathway is active here.
Only part of this genome's gene assignments is listed here. (part 2 of 7)

Reaction sequence 6:
(8) LL-2,6-Diaminoheptanedioate <=> meso-2,6-Diaminoheptanedioate (R02735, EC 5.1.1.7). Catalysed by diaminopimelate epimerase: DOM24_09705.
(9) meso-2,6-Diaminoheptanedioate <=> L-Lysine. meso-2,6-Diaminoheptanedioate <=> L-Lysine + CO2 (R00451, EC 4.1.1.20). Catalysed by diaminopimelate decarboxylase: lysA (DOM24_09710).

Reaction sequence 7:
(1) L-Glutamate <=> L-Glutamyl-tRNA(Glu). tRNA(Glu) + L-Glutamate + ATP <=> L-Glutamyl-tRNA(Glu) + Diphosphate + AMP (R05578, EC 6.1.1.17). Catalysed by glutamyl-tRNA synthetase: DOM24_13300.
(2) L-Glutamyl-tRNA(Glu) <=> (S)-4-Amino-5-oxopentanoate. L-Glutamyl-tRNA(Glu) + NADPH + H+ <=> (S)-4-Amino-5-oxopentanoate + tRNA(Glu) + NADP+ (R04109, EC 1.2.1.70). Catalysed by glutamyl-tRNA reductase: DOM24_03390.
(3) (S)-4-Amino-5-oxopentanoate <=> 5-Aminolevulinate. 5-Aminolevulinate <=> (S)-4-Amino-5-oxopentanoate (R02272, EC 5.4.3.8). Catalysed by glutamate-1-semialdehyde 2,1-aminomutase: hemL (DOM24_04300).
(4) 5-Aminolevulinate <=> Porphobilinogen. 2 5-Aminolevulinate <=> Porphobilinogen + 2 H2O (R00036, EC 4.2.1.24). Catalysed by porphobilinogen synthase: DOM24_11065.
(5) Porphobilinogen <=> Hydroxymethylbilane. 4 Porphobilinogen + H2O <=> Hydroxymethylbilane + 4 Ammonia (R00084, EC 2.5.1.61). Catalysed by hydroxymethylbilane synthase: DOM24_00905.
(6) Hydroxymethylbilane <=> Uroporphyrinogen III. Hydroxymethylbilane <=> Uroporphyrinogen III + H2O (R03165, EC 4.2.1.75). Catalysed by uroporphyrinogen-III synthase: DOM24_00910.
(7) Uroporphyrinogen III <=> Coproporphyrinogen III. Uroporphyrinogen III <=> Coproporphyrinogen III + 4 CO2 (R03197, EC 4.1.1.37). Catalysed by uroporphyrinogen decarboxylase: DOM24_04065.
(8) Coproporphyrinogen III <=> Protoporphyrinogen IX. Coproporphyrinogen III + Oxygen <=> Protoporphyrinogen IX + 2 CO2 + 2 H2O (R03220, EC 1.3.3.3). Catalysed by coproporphyrinogen III oxidase: DOM24_12865.
(9) Protoporphyrinogen IX <=> Protoporphyrin. Protoporphyrinogen IX + 3 Acceptor <=> Protoporphyrin + 3 Reduced acceptor (R12605, EC 1.3.99.-). Catalysed by protoporphyrinogen IX oxidase: hemJ (DOM24_11255).
(10) Protoporphyrin <=> Heme. Protoporphyrin + Fe2+ <=> Heme + 2 H+ (R00310, EC 4.98.1.1). Catalysed by protoporphyrin/coproporphyrin ferrochelatase: DOM24_01440.

Reaction sequence 8:
(1) Malonyl-[acyl-carrier protein] <=> Malonyl-[acp] methyl ester. S-Adenosyl-L-methionine + Malonyl-[acyl-carrier protein] <=> S-Adenosyl-L-homocysteine + Malonyl-[acp] methyl ester (R09543, EC 2.1.1.197). Catalysed by malonyl-CoA O-methyltransferase: bioC (DOM24_11335).
(2) Malonyl-[acp] methyl ester <=> 3-Ketoglutaryl-[acp] methyl ester. Malonyl-[acp] methyl ester + Malonyl-[acyl-carrier protein] <=> 3-Ketoglutaryl-[acp] methyl ester + CO2 + Acyl-carrier protein (R10115, EC 2.3.1.41). Catalysed by 3-oxoacyl-[acyl-carrier-protein] synthase I: DOM24_11250.
(3) 3-Ketoglutaryl-[acp] methyl ester <=> 3-Hydroxyglutaryl-[acp] methyl ester. 3-Ketoglutaryl-[acp] methyl ester + NADPH + H+ <=> 3-Hydroxyglutaryl-[acp] methyl ester + NADP+ (R10116, EC 1.1.1.100). Catalysed by 3-oxoacyl-[acyl-carrier protein] reductase: DOM24_03940, DOM24_07800, DOM24_10130, DOM24_11280.
(4) 3-Hydroxyglutaryl-[acp] methyl ester <=> Enoylglutaryl-[acp] methyl ester. 3-Hydroxyglutaryl-[acp] methyl ester <=> Enoylglutaryl-[acp] methyl ester + H2O (R10117, EC 4.2.1.59). Catalysed by 3-hydroxyacyl-[acyl-carrier-protein] dehydratase: fabZ.
(5) Enoylglutaryl-[acp] methyl ester <=> Glutaryl-[acp] methyl ester. Enoylglutaryl-[acp] methyl ester + NADPH + H+ <=> Glutaryl-[acp] methyl ester + NADP+ (R10118, EC 1.3.1.10). Catalysed by enoyl-[acyl-carrier protein] reductase I: DOM24_02275.
(6) Glutaryl-[acp] methyl ester <=> 3-Ketopimeloyl-[acp] methyl ester. Glutaryl-[acp] methyl ester + Malonyl-[acyl-carrier protein] <=> 3-Ketopimeloyl-[acp] methyl ester + CO2 + Acyl-carrier protein (R10119, EC 2.3.1.41). Catalysed by 3-oxoacyl-[acyl-carrier-protein] synthase I: DOM24_11250.
(7) 3-Ketopimeloyl-[acp] methyl ester <=> 3-Hydroxypimeloyl-[acp] methyl ester. 3-Ketopimeloyl-[acp] methyl ester + NADPH + H+ <=> 3-Hydroxypimeloyl-[acp] methyl ester + NADP+ (R10120, EC 1.1.1.100). Catalysed by 3-oxoacyl-[acyl-carrier protein] reductase: DOM24_03940, DOM24_07800, DOM24_10130, DOM24_11280.
(8) 3-Hydroxypimeloyl-[acp] methyl ester <=> Enoylpimeloyl-[acp] methyl ester. 3-Hydroxypimeloyl-[acp] methyl ester <=> Enoylpimeloyl-[acp] methyl ester + H2O (R10121, EC 4.2.1.59). Catalysed by 3-hydroxyacyl-[acyl-carrier-protein] dehydratase: fabZ.
(9) Enoylpimeloyl-[acp] methyl ester <=> Pimeloyl-[acyl-carrier protein] methyl ester. Enoylpimeloyl-[acp] methyl ester + NADPH + H+ <=> Pimeloyl-[acyl-carrier protein] methyl ester + NADP+ (R10122, EC 1.3.1.10). Catalysed by enoyl-[acyl-carrier protein] reductase I: DOM24_02275.
(10) Pimeloyl-[acyl-carrier protein] methyl ester <=> Pimeloyl-[acyl-carrier protein]. Pimeloyl-[acyl-carrier protein] methyl ester + H2O <=> Pimeloyl-[acyl-carrier protein] + Methanol (R09725, EC 3.1.1.85). Catalysed by pimeloyl-[acyl-carrier protein] methyl ester esterase: DOM24_11350.

Reaction sequence 9 (genes listed for only part of it):
(1) 5-Phospho-alpha-D-ribose 1-diphosphate <=> 1-(5-Phospho-D-ribosyl)-ATP. 1-(5-Phospho-D-ribosyl)-ATP + Diphosphate <=> ATP + 5-Phospho-alpha-D-ribose 1-diphosphate (R01071, EC 2.4.2.17). Catalysed by ATP phosphoribosyltransferase: DOM24_12075.
(2) 1-(5-Phospho-D-ribosyl)-ATP <=> Phosphoribosyl-AMP. 1-(5-Phospho-D-ribosyl)-ATP + H2O <=> Phosphoribosyl-AMP + Diphosphate (R04035, EC 3.6.1.31). Catalysed by phosphoribosyl-AMP cyclohydrolase / phosphoribosyl-ATP pyrophosphohydrolase: DOM24_01285.
(3) Phosphoribosyl-AMP <=> 5-(5-Phospho-D-ribosylaminoformimino)-1-(5-phosphoribosyl)-imidazole-4-carboxamide. Phosphoribosyl-AMP + H2O <=> 5-(5-Phospho-D-ribosylaminoformimino)-1-(5-phosphoribosyl)-imidazole-4-carboxamide (R04037, EC 3.5.4.19). Catalysed by phosphoribosyl-AMP cyclohydrolase / phosphoribosyl-ATP pyrophosphohydrolase: DOM24_01285.
(4) 5-(5-Phospho-D-ribosylaminoformimino)-1-(5-phosphoribosyl)-imidazole-4-carboxamide <=> N-(5'-Phospho-D-1'-ribulosylformimino)-5-amino-1-(5''-phospho-D-ribosyl)-4-imidazolecarboxamide (R04640, EC 5.3.1.16). Catalysed by phosphoribosylformimino-5-aminoimidazole carboxamide ribotide isomerase: DOM24_13410.
(5) N-(5'-Phospho-D-1'-ribulosylformimino)-5-amino-1-(5''-phospho-D-ribosyl)-4-imidazolecarboxamide <=> D-erythro-1-(Imidazol-4-yl)glycerol 3-phosphate. N-(5'-Phospho-D-1'-ribulosylformimino)-5-amino-1-(5''-phospho-D-ribosyl)-4-imidazolecarboxamide + L-Glutamine <=> D-erythro-1-(Imidazol-4-yl)glycerol 3-phosphate + 1-(5'-Phosphoribosyl)-5-amino-4-imidazolecarboxamide + L-Glutamate (R04558, EC 4.3.2.10). Catalysed by imidazole glycerol-phosphate synthase subunit HisF: DOM24_13435; imidazole glycerol-phosphate synthase subunit HisH: DOM24_13395.
(6) D-erythro-1-(Imidazol-4-yl)glycerol 3-phosphate <=> 3-(Imidazol-4-yl)-2-oxopropyl phosphate. D-erythro-1-(Imidazol-4-yl)glycerol 3-phosphate <=> 3-(Imidazol-4-yl)-2-oxopropyl phosphate + H2O (R03457, EC 4.2.1.19). Catalysed by imidazoleglycerol-phosphate dehydratase: DOM24_13390.
(7) 3-(Imidazol-4-yl)-2-oxopropyl phosphate <=> L-Histidinol phosphate. L-Histidinol phosphate + 2-Oxoglutarate <=> 3-(Imidazol-4-yl)-2-oxopropyl phosphate + L-Glutamate (R03243, EC 2.6.1.9). Catalysed by histidinol-phosphate aminotransferase: DOM24_12065.
(8) L-Histidinol phosphate <=> L-Histidinol. Reaction R03013.
(9) L-Histidinol <=> L-Histidinal. L-Histidinol + NAD+ <=> L-Histidinal + NADH + H+ (R03012, EC 1.1.1.23). Catalysed by histidinol dehydrogenase: hisD (DOM24_12070).
(10) L-Histidinal <=> L-Histidine. L-Histidinal + H2O + NAD+ <=> L-Histidine + NADH + H+ (R01163, EC 1.1.1.23). Catalysed by histidinol dehydrogenase: hisD.

Reaction sequence 10:
(1) Oxaloacetate <=> Phosphoenolpyruvate. GTP + Oxaloacetate <=> GDP + Phosphoenolpyruvate + CO2 (R00431, EC 4.1.1.32). Catalysed by phosphoenolpyruvate carboxykinase (GTP): DOM24_03700. Alternatively: ITP + Oxaloacetate <=> IDP + Phosphoenolpyruvate + CO2 (R00726, EC 4.1.1.32). Catalysed by phosphoenolpyruvate carboxykinase (GTP): DOM24_03700.
(2) Phosphoenolpyruvate <=> 2-Phospho-D-glycerate. 2-Phospho-D-glycerate <=> Phosphoenolpyruvate + H2O (R00658, EC 4.2.1.11). Catalysed by enolase 1/2/3: DOM24_07450.
(3) 2-Phospho-D-glycerate <=> 3-Phospho-D-glycerate (R01518, EC 5.4.2.12). Catalysed by 2,3-bisphosphoglycerate-independent phosphoglycerate mutase: DOM24_00765.
(4) 3-Phospho-D-glycerate <=> 3-Phospho-D-glyceroyl phosphate. ATP + 3-Phospho-D-glycerate <=> ADP + 3-Phospho-D-glyceroyl phosphate (R01512, EC 2.7.2.3). Catalysed by phosphoglycerate kinase: pgk (DOM24_07720).
(5) 3-Phospho-D-glyceroyl phosphate <=> D-Glyceraldehyde 3-phosphate. D-Glyceraldehyde 3-phosphate + Orthophosphate + NAD+ <=> 3-Phospho-D-glyceroyl phosphate + NADH + H+ (R01061, EC 1.2.1.12). Catalysed by glyceraldehyde 3-phosphate dehydrogenase (phosphorylating): DOM24_04625, DOM24_09250.
(6) D-Glyceraldehyde 3-phosphate <=> Glycerone phosphate (R01015, EC 5.3.1.1). Catalysed by triosephosphate isomerase (TIM): DOM24_01200.
(7) Glycerone phosphate + D-Glyceraldehyde 3-phosphate <=> D-Fructose 1,6-bisphosphate. D-Fructose 1,6-bisphosphate <=> Glycerone phosphate + D-Glyceraldehyde 3-phosphate (R01068, EC 4.1.2.13). Catalysed by fructose-bisphosphate aldolase, class II: DOM24_07710.
(8) D-Fructose 1,6-bisphosphate <=> D-Fructose 6-phosphate. D-Fructose 1,6-bisphosphate + H2O <=> D-Fructose 6-phosphate + Orthophosphate (R00762, EC 3.1.3.11). Catalysed by fructose-1,6-bisphosphatase I: DOM24_09535.

Reaction sequence 11:
(1) ADP <=> dADP. dADP + Thioredoxin disulfide + H2O <=> Thioredoxin + ADP (R02017, EC 1.17.4.1). Catalysed by ribonucleoside-diphosphate reductase alpha chain: DOM24_11870; ribonucleoside-diphosphate reductase beta chain: DOM24_11880.
(2) dADP <=> dATP. ATP + dADP <=> ADP + dATP (R01137, EC 2.7.4.6). Catalysed by nucleoside-diphosphate kinase: DOM24_02090.
(3) New starting compound: GDP <=> dGDP. dGDP + Thioredoxin disulfide + H2O <=> GDP + Thioredoxin (R02019, EC 1.17.4.1). Catalysed by ribonucleoside-diphosphate reductase alpha chain: DOM24_11870; ribonucleoside-diphosphate reductase beta chain: DOM24_11880.
(4) dGDP <=> dGTP. ATP + dGDP <=> ADP + dGTP (R01857, EC 2.7.4.6). Catalysed by nucleoside-diphosphate kinase: DOM24_02090.
(5) New starting compound: CDP <=> dCDP. dCDP + Thioredoxin disulfide + H2O <=> Thioredoxin + CDP (R02024, EC 1.17.4.1). Catalysed by ribonucleoside-diphosphate reductase alpha chain: DOM24_11870; ribonucleoside-diphosphate reductase beta chain: DOM24_11880.
(6) dCDP <=> dCTP. ATP + dCDP <=> ADP + dCTP (R02326, EC 2.7.4.6). Catalysed by nucleoside-diphosphate kinase: DOM24_02090.
(7) New starting compound: UDP <=> dUDP. dUDP + Thioredoxin disulfide + H2O <=> Thioredoxin + UDP (R02018, EC 1.17.4.1). Catalysed by ribonucleoside-diphosphate reductase alpha chain: DOM24_11870; ribonucleoside-diphosphate reductase beta chain: DOM24_11880.
(8) dUDP <=> dUTP. ATP + dUDP <=> ADP + dUTP (R02331, EC 2.7.4.6). Catalysed by nucleoside-diphosphate kinase: DOM24_02090.

Reaction sequence 12:
(1) Benzoate <=> (1R,6S)-1,6-Dihydroxycyclohexa-2,4-diene-1-carboxylate. Benzoate + NADH + H+ + Oxygen <=> (1R,6S)-1,6-Dihydroxycyclohexa-2,4-diene-1-carboxylate + NAD+ (R05621, EC 1.14.12.10). Catalysed by benzoate/toluate 1,2-dioxygenase subunit alpha: benA (DOM24_07520); benzoate/toluate 1,2-dioxygenase subunit beta: benB (DOM24_07525).
(2) (1R,6S)-1,6-Dihydroxycyclohexa-2,4-diene-1-carboxylate <=> Catechol. (1R,6S)-1,6-Dihydroxycyclohexa-2,4-diene-1-carboxylate + NAD+ <=> Catechol + NADH + CO2 + H+ (R00813, EC 1.3.1.25). Catalysed by dihydroxycyclohexadiene carboxylate dehydrogenase: DOM24_07535.
(3) New starting compound: Toluate <=> cis-1,2-Dihydroxy-4-methylcyclohexa-3,5-diene-1-carboxylate. Toluate + Oxygen + NADH + H+ <=> cis-1,2-Dihydroxy-4-methylcyclohexa-3,5-diene-1-carboxylate + NAD+ (R05290, EC 1.14.12.-). Catalysed by benzoate/toluate 1,2-dioxygenase subunit alpha: benA; benzoate/toluate 1,2-dioxygenase subunit beta: benB.
(4) cis-1,2-Dihydroxy-4-methylcyclohexa-3,5-diene-1-carboxylate <=> 4-Methylcatechol. cis-1,2-Dihydroxy-4-methylcyclohexa-3,5-diene-1-carboxylate + NAD+ <=> 4-Methylcatechol + CO2 + NADH + H+ (R05292, EC 1.3.1.67). Catalysed by dihydroxycyclohexadiene carboxylate dehydrogenase: DOM24_07535.
(5) New starting compound: o-Toluate <=> 1,2-Dihydroxy-6-methylcyclohexa-3,5-dienecarboxylate. o-Toluate + Oxygen + NADH + H+ <=> 1,2-Dihydroxy-6-methylcyclohexa-3,5-dienecarboxylate + NAD+ (R05428, EC 1.14.12.-). Catalysed by benzoate/toluate 1,2-dioxygenase subunit alpha: benA; benzoate/toluate 1,2-dioxygenase subunit beta: benB.
(6) 1,2-Dihydroxy-6-methylcyclohexa-3,5-dienecarboxylate <=> 2,3-Dihydroxytoluene. 1,2-Dihydroxy-6-methylcyclohexa-3,5-dienecarboxylate + NAD+ <=> 2,3-Dihydroxytoluene + NADH + CO2 + H+ (R05314, EC 1.3.1.68). Catalysed by dihydroxycyclohexadiene carboxylate dehydrogenase: DOM24_07535.
(7) New starting compound: m-Methylbenzoate <=> 1,6-Dihydroxy-5-methylcyclohexa-2,4-dienecarboxylate. m-Methylbenzoate + NADH + Oxygen + H+ <=> 1,6-Dihydroxy-5-methylcyclohexa-2,4-dienecarboxylate + NAD+ (R05665, EC 1.14.12.-). Catalysed by benzoate/toluate 1,2-dioxygenase subunit alpha: benA; benzoate/toluate 1,2-dioxygenase subunit beta: benB.
(8) 1,6-Dihydroxy-5-methylcyclohexa-2,4-dienecarboxylate <=> 2,3-Dihydroxytoluene. 1,6-Dihydroxy-5-methylcyclohexa-2,4-dienecarboxylate + NAD+ <=> 2,3-Dihydroxytoluene + CO2 + NADH + H+ (R05309, EC 1.3.1.-). Catalysed by dihydroxycyclohexadiene carboxylate dehydrogenase: DOM24_07535.

Reaction sequence 13:
(1) L-Glutamyl-tRNA(Glu) <=> (S)-4-Amino-5-oxopentanoate. Reaction R04109 (DOM24_03390), as in step 2 of reaction sequence 7.
(2) (S)-4-Amino-5-oxopentanoate <=> 5-Aminolevulinate. Reaction R02272 (hemL), as in step 3 of reaction sequence 7.
(3) 5-Aminolevulinate <=> Porphobilinogen. Reaction R00036 (DOM24_11065), as in step 4 of reaction sequence 7.
(4) Porphobilinogen <=> Hydroxymethylbilane. Reaction R00084 (DOM24_00905), as in step 5 of reaction sequence 7.
(5) Hydroxymethylbilane <=> Uroporphyrinogen III. Reaction R03165 (DOM24_00910), as in step 6 of reaction sequence 7.
(6) Uroporphyrinogen III <=> Precorrin 2. 2 S-Adenosyl-L-methionine + Uroporphyrinogen III <=> 2 S-Adenosyl-L-homocysteine + Precorrin 2 (R03194, EC 2.1.1.107). Catalysed by uroporphyrin-III C-methyltransferase / precorrin-2 dehydrogenase / sirohydrochlorin ferrochelatase: cobA (DOM24_03260).
(7) Precorrin 2 <=> Sirohydrochlorin. Precorrin 2 + NAD+ <=> Sirohydrochlorin + NADH + H+ (R03947, EC 1.3.1.76). Catalysed by uroporphyrin-III C-methyltransferase / precorrin-2 dehydrogenase / sirohydrochlorin ferrochelatase: cobA.
(8) Sirohydrochlorin <=> Siroheme. Siroheme + 2 H+ <=> Fe2+ + Sirohydrochlorin (R02864, EC 4.99.1.4). Catalysed by uroporphyrin-III C-methyltransferase / precorrin-2 dehydrogenase / sirohydrochlorin ferrochelatase: cobA.

Reaction sequence 14:
(1) GTP <=> Formamidopyrimidine nucleoside triphosphate. GTP + H2O <=> Formamidopyrimidine nucleoside triphosphate (R00428, EC 3.5.4.16). Catalysed by GTP cyclohydrolase IA: folE (DOM24_04090).
(2) Formamidopyrimidine nucleoside triphosphate <=> 2,5-Diaminopyrimidine nucleoside triphosphate. Formamidopyrimidine nucleoside triphosphate + H2O <=> 2,5-Diaminopyrimidine nucleoside triphosphate + Formate (R05046, EC 3.5.4.16). Catalysed by GTP cyclohydrolase IA: folE.
(3) 2,5-Diaminopyrimidine nucleoside triphosphate <=> 2,5-Diamino-6-(5'-triphosphoryl-3',4'-trihydroxy-2'-oxopentyl)-amino-4-oxopyrimidine (R05048, EC 3.5.4.16). Catalysed by GTP cyclohydrolase IA: folE.
(4) 2,5-Diamino-6-(5'-triphosphoryl-3',4'-trihydroxy-2'-oxopentyl)-amino-4-oxopyrimidine <=> 7,8-Dihydroneopterin 3'-triphosphate. 7,8-Dihydroneopterin 3'-triphosphate + H2O <=> 2,5-Diamino-6-(5'-triphosphoryl-3',4'-trihydroxy-2'-oxopentyl)-amino-4-oxopyrimidine (R04639, EC 3.5.4.16). Catalysed by GTP cyclohydrolase IA: folE.
(5) 7,8-Dihydroneopterin 3'-triphosphate <=> 6-Carboxy-5,6,7,8-tetrahydropterin. 7,8-Dihydroneopterin 3'-triphosphate + H2O <=> 6-Carboxy-5,6,7,8-tetrahydropterin + Acetaldehyde + Triphosphate (R09959, EC 4.1.2.50). Catalysed by 6-pyruvoyltetrahydropterin/6-carboxytetrahydropterin synthase: DOM24_05345.
(6) 6-Carboxy-5,6,7,8-tetrahydropterin <=> 7-Carboxy-7-carbaguanine. 6-Carboxy-5,6,7,8-tetrahydropterin <=> 7-Carboxy-7-carbaguanine + Ammonia (R10002, EC 4.3.99.3). Catalysed by 7-carboxy-7-deazaguanine synthase: DOM24_09420.
(7) 7-Carboxy-7-carbaguanine <=> 7-Cyano-7-carbaguanine. 2 ATP + Ammonia + 7-Carboxy-7-carbaguanine <=> 2 AMP + 2 Diphosphate + 7-Cyano-7-carbaguanine (R09978, EC 6.3.4.20). Catalysed by 7-cyano-7-deazaguanine synthase: queC (DOM24_09425).
(8) 7-Cyano-7-carbaguanine <=> 7-Aminomethyl-7-carbaguanine. 7-Aminomethyl-7-carbaguanine + 2 NADP+ <=> 7-Cyano-7-carbaguanine + 2 NADPH + 2 H+ (R07605, EC 1.7.1.13). Catalysed by 7-cyano-7-deazaguanine reductase: queF (DOM24_09090).

Reaction sequence 15:
(1) Oxaloacetate + Propanoyl-CoA <=> 2-Methylcitrate. 2-Methylcitrate + CoA <=> Propanoyl-CoA + Oxaloacetate + H2O (R00931, EC 2.3.3.5). Catalysed by 2-methylcitrate synthase: DOM24_05645.
(2) 2-Methylcitrate <=> 2-Methyl-trans-aconitate. 2-Methylcitrate <=> 2-Methyl-trans-aconitate + H2O (R11263, EC 4.2.1.117). Catalysed by 2-methylcitrate dehydratase (2-methyl-trans-aconitate forming): acnD (DOM24_11490).
(3) 2-Methyl-trans-aconitate <=> (Z)-But-2-ene-1,2,3-tricarboxylate (R11264, EC 5.3.3.-). Catalysed by 2-methylaconitate isomerase: prpF (DOM24_03045).
(4) (Z)-But-2-ene-1,2,3-tricarboxylate <=> (2S,3R)-3-Hydroxybutane-1,2,3-tricarboxylate. (2S,3R)-3-Hydroxybutane-1,2,3-tricarboxylate <=> (Z)-But-2-ene-1,2,3-tricarboxylate + H2O (R04425, EC 4.2.1.99). Catalysed by aconitate hydratase 2 / 2-methylisocitrate dehydratase: DOM24_05150; aconitate hydratase A / 2-methylisocitrate dehydratase: acnA.
(5) (2S,3R)-3-Hydroxybutane-1,2,3-tricarboxylate <=> Succinate. (2S,3R)-3-Hydroxybutane-1,2,3-tricarboxylate <=> Pyruvate + Succinate (R00409, EC 4.1.3.30). Catalysed by isocitrate/methylisocitrate lyase: DOM24_10150; methylisocitrate lyase: DOM24_05640.
(6) Succinate <=> Fumarate. Reaction R02164 (DOM24_03480, sdhB, sdhC, sdhD), as in step 8 of reaction sequence 3.
(7) Fumarate <=> (S)-Malate. Reaction R01082 (DOM24_02025, fumC), as in step 9 of reaction sequence 3.
(8) (S)-Malate <=> Oxaloacetate. Reaction R00342 (DOM24_12455), as in step 10 of reaction sequence 3.

Reaction sequence 16:
(1) Phosphoenolpyruvate + D-Erythrose 4-phosphate <=> 2-Dehydro-3-deoxy-D-arabino-heptonate 7-phosphate. Phosphoenolpyruvate + D-Erythrose 4-phosphate + H2O <=> 2-Dehydro-3-deoxy-D-arabino-heptonate 7-phosphate + Orthophosphate (R01826, EC 2.5.1.54). Catalysed by 3-deoxy-7-phosphoheptulonate synthase: DOM24_06540, DOM24_07415.
(2) 2-Dehydro-3-deoxy-D-arabino-heptonate 7-phosphate <=> 3-Dehydroquinate. 2-Dehydro-3-deoxy-D-arabino-heptonate 7-phosphate <=> 3-Dehydroquinate + Orthophosphate (R03083, EC 4.2.3.4). Catalysed by 3-dehydroquinate synthase: DOM24_13215.
(3) 3-Dehydroquinate <=> 3-Dehydroshikimate. 3-Dehydroquinate <=> 3-Dehydroshikimate + H2O (R03084, EC 4.2.1.10). Catalysed by 3-dehydroquinate dehydratase II: aroQ (DOM24_06040).
(4) 3-Dehydroshikimate <=> Shikimate. Shikimate + NADP+ <=> 3-Dehydroshikimate + NADPH + H+ (R02413, EC 1.1.1.25). Catalysed by shikimate dehydrogenase: DOM24_12875.
(5) Shikimate <=> Shikimate 3-phosphate. ATP + Shikimate <=> ADP + Shikimate 3-phosphate (R02412, EC 2.7.1.71). Catalysed by shikimate kinase: DOM24_13220.
(6) Shikimate 3-phosphate <=> 5-O-(1-Carboxyvinyl)-3-phosphoshikimate. Phosphoenolpyruvate + Shikimate 3-phosphate <=> Orthophosphate + 5-O-(1-Carboxyvinyl)-3-phosphoshikimate (R03460, EC 2.5.1.19). Catalysed by cyclohexadieny/prephenate dehydrogenase / 3-phosphoshikimate 1-carboxyvinyltransferase: DOM24_08860.
(7) 5-O-(1-Carboxyvinyl)-3-phosphoshikimate <=> Chorismate. 5-O-(1-Carboxyvinyl)-3-phosphoshikimate <=> Chorismate + Orthophosphate (R01714, EC 4.2.3.5). Catalysed by chorismate synthase: DOM24_05895.

Reaction sequence 17:
(1) D-Fructose 6-phosphate <=> D-Glucosamine 6-phosphate. L-Glutamine + D-Fructose 6-phosphate <=> L-Glutamate + D-Glucosamine 6-phosphate (R00768, EC 2.6.1.16). Catalysed by glutamine---fructose-6-phosphate transaminase (isomerizing): glmS (DOM24_13970).
(2) D-Glucosamine 6-phosphate <=> alpha-D-Glucosamine 1-phosphate. alpha-D-Glucosamine 1-phosphate <=> D-Glucosamine 6-phosphate (R02060, EC 5.4.2.10). Catalysed by phosphoglucosamine mutase: DOM24_13685.
(3) alpha-D-Glucosamine 1-phosphate <=> N-Acetyl-alpha-D-glucosamine 1-phosphate. Acetyl-CoA + alpha-D-Glucosamine 1-phosphate <=> CoA + N-Acetyl-alpha-D-glucosamine 1-phosphate (R05332, EC 2.3.1.157). Catalysed by bifunctional UDP-N-acetylglucosamine pyrophosphorylase / glucosamine-1-phosphate N-acetyltransferase: glmU (DOM24_13965).
(4) N-Acetyl-alpha-D-glucosamine 1-phosphate <=> UDP-N-acetyl-alpha-D-glucosamine. UTP + N-Acetyl-alpha-D-glucosamine 1-phosphate <=> Diphosphate + UDP-N-acetyl-alpha-D-glucosamine (R00416, EC 2.7.7.23). Catalysed by bifunctional UDP-N-acetylglucosamine pyrophosphorylase / glucosamine-1-phosphate N-acetyltransferase: glmU.
(5) UDP-N-acetyl-alpha-D-glucosamine <=> UDP-N-acetyl-3-(1-carboxyvinyl)-D-glucosamine. Phosphoenolpyruvate + UDP-N-acetyl-alpha-D-glucosamine <=> UDP-N-acetyl-3-(1-carboxyvinyl)-D-glucosamine + Orthophosphate (R00660, EC 2.5.1.7). Catalysed by UDP-N-acetylglucosamine 1-carboxyvinyltransferase: murA (DOM24_12080).
(6) UDP-N-acetyl-3-(1-carboxyvinyl)-D-glucosamine <=> UDP-N-acetylmuramate. UDP-N-acetylmuramate + NAD+ <=> UDP-N-acetyl-3-(1-carboxyvinyl)-D-glucosamine + NADH + H+ (R03191, EC 1.3.1.98). Catalysed by UDP-N-acetylmuramate dehydrogenase: DOM24_07760. Alternatively: UDP-N-acetylmuramate + NADP+ <=> UDP-N-acetyl-3-(1-carboxyvinyl)-D-glucosamine + NADPH + H+ (R03192, EC 1.3.1.98). Catalysed by UDP-N-acetylmuramate dehydrogenase: DOM24_07760.

Reaction sequence 18:
(1) Chorismate <=> Anthranilate. Chorismate + Ammonia <=> Anthranilate + Pyruvate + H2O (R00985, EC 4.1.3.27). Catalysed by anthranilate synthase component I: trpE (DOM24_00960); anthranilate synthase component II: DOM24_04110. Alternatively: Chorismate + L-Glutamine <=> Anthranilate + Pyruvate + L-Glutamate (R00986, EC 4.1.3.27). Catalysed by anthranilate synthase component I: trpE; anthranilate synthase component II: DOM24_04110.
(2) Anthranilate <=> N-(5-Phospho-D-ribosyl)anthranilate. N-(5-Phospho-D-ribosyl)anthranilate + Diphosphate <=> Anthranilate + 5-Phospho-alpha-D-ribose 1-diphosphate (R01073, EC 2.4.2.18). Catalysed by anthranilate phosphoribosyltransferase: trpD (DOM24_04105).
(3) N-(5-Phospho-D-ribosyl)anthranilate <=> 1-(2-Carboxyphenylamino)-1-deoxy-D-ribulose 5-phosphate (R03509, EC 5.3.1.24). Catalysed by phosphoribosylanthranilate isomerase: DOM24_12225.
(4) 1-(2-Carboxyphenylamino)-1-deoxy-D-ribulose 5-phosphate <=> Indoleglycerol phosphate. 1-(2-Carboxyphenylamino)-1-deoxy-D-ribulose 5-phosphate <=> Indoleglycerol phosphate + CO2 + H2O (R03508, EC 4.1.1.48). Catalysed by indole-3-glycerol phosphate synthase: DOM24_04100.
(5) Indoleglycerol phosphate <=> L-Tryptophan. L-Serine + Indoleglycerol phosphate <=> L-Tryptophan + D-Glyceraldehyde 3-phosphate + H2O (R02722, EC 4.2.1.20). Catalysed by tryptophan synthase alpha chain: DOM24_12190; tryptophan synthase beta chain: trpB (DOM24_07230), trpB (DOM24_12220).

Reaction sequence 19:
(1) Acetyl-CoA + Oxaloacetate <=> Citrate. Reaction R00351 (gltA, DOM24_05645), as in step 1 of reaction sequence 3.
(2) Citrate <=> cis-Aconitate. Reaction R01325 (acnA, DOM24_05150), as in step 2 of reaction sequence 3.
(3) cis-Aconitate <=> Isocitrate. Reaction R01900 (acnA, DOM24_05150), as in step 2 of reaction sequence 3.
(4) Isocitrate <=> Glyoxylate. Isocitrate <=> Succinate + Glyoxylate (R00479, EC 4.1.3.1). Catalysed by isocitrate/methylisocitrate lyase: DOM24_10150.
(5) Acetyl-CoA + Glyoxylate <=> (S)-Malate. (S)-Malate + CoA <=> Acetyl-CoA + H2O + Glyoxylate (R00472, EC 2.3.3.9). Catalysed by malate synthase: DOM24_05430.
(6) (S)-Malate <=> Oxaloacetate. Reaction R00342 (DOM24_12455), as in step 10 of reaction sequence 3.

Reaction sequence 20:
(1) L-Aspartate <=> 4-Phospho-L-aspartate. Reaction R00480 (DOM24_04615), as in step 1 of reaction sequence 6.
(2) 4-Phospho-L-aspartate <=> L-Aspartate 4-semialdehyde. Reaction R02291 (asd), as in step 2 of reaction sequence 6.
(3) L-Aspartate 4-semialdehyde <=> L-Homoserine. L-Homoserine + NAD+ <=> L-Aspartate 4-semialdehyde + NADH + H+ (R01773, EC 1.1.1.3). Catalysed by homoserine dehydrogenase: DOM24_00800. Alternatively: L-Homoserine + NADP+ <=> L-Aspartate 4-semialdehyde + NADPH + H+ (R01775, EC 1.1.1.3). Catalysed by homoserine dehydrogenase: DOM24_00800.
(4) L-Homoserine <=> O-Phospho-L-homoserine. ATP + L-Homoserine <=> ADP + O-Phospho-L-homoserine (R01771, EC 2.7.1.39). Catalysed by phosphoserine / homoserine phosphotransferase: DOM24_03000; homoserine kinase type II: DOM24_13430.
(5) O-Phospho-L-homoserine <=> L-Threonine. O-Phospho-L-homoserine + H2O <=> L-Threonine + Orthophosphate (R01466, EC 4.2.3.1). Catalysed by threonine synthase: DOM24_00795.

Reaction sequence 21:
(1) UDP <=> dUDP. Reaction R02018 (DOM24_11870, DOM24_11880), as in step 7 of reaction sequence 11.
(2) dUDP <=> dUTP. Reaction R02331 (DOM24_02090), as in step 8 of reaction sequence 11.
(3) dUTP <=> dUMP. dUTP + H2O <=> dUMP + Diphosphate (R02100, EC 3.6.1.23). Catalysed by dUTP diphosphatase: DOM24_11150.
(4) dUMP <=> dTMP. dUMP + 5,10-Methylenetetrahydrofolate <=> Dihydrofolate + dTMP (R02101, EC 2.1.1.45). Catalysed by thymidylate synthase: thyA (DOM24_01900).
(5) dTMP <=> dTDP. ATP + dTMP <=> ADP + dTDP (R02094, EC 2.7.4.9). Catalysed by dTMP kinase: DOM24_09365.
(6) dTDP <=> dTTP. ATP + dTDP <=> ADP + dTTP (R02093, EC 2.7.4.6). Catalysed by nucleoside-diphosphate kinase: DOM24_02090.

Reaction sequence 22:
(1) L-Glutamate <=> N-Acetyl-L-glutamate. Acetyl-CoA + L-Glutamate <=> CoA + N-Acetyl-L-glutamate (R00259, EC 2.3.1.1). Catalysed by glutamate N-acetyltransferase / amino-acid N-acetyltransferase: argJ (DOM24_12150); amino-acid N-acetyltransferase: DOM24_00145.
(2) N-Acetyl-L-glutamate <=> N-Acetyl-L-glutamate 5-phosphate. ATP + N-Acetyl-L-glutamate <=> ADP + N-Acetyl-L-glutamate 5-phosphate (R02649, EC 2.7.2.8). Catalysed by acetylglutamate kinase: argB (DOM24_11140).
(3) N-Acetyl-L-glutamate 5-phosphate <=> N-Acetyl-L-glutamate 5-semialdehyde. N-Acetyl-L-glutamate 5-semialdehyde + Orthophosphate + NADP+ <=> N-Acetyl-L-glutamate 5-phosphate + NADPH + H+ (R03443, EC 1.2.1.38). Catalysed by N-acetyl-gamma-glutamyl-phosphate reductase: DOM24_05600.
(4) N-Acetyl-L-glutamate 5-semialdehyde <=> N-Acetylornithine. N-Acetylornithine + 2-Oxoglutarate <=> N-Acetyl-L-glutamate 5-semialdehyde + L-Glutamate (R02283, EC 2.6.1.11). Catalysed by acetylornithine/N-succinyldiaminopimelate aminotransferase: DOM24_04470.
(5) N-Acetylornithine <=> L-Ornithine. N-Acetylornithine + L-Glutamate <=> L-Ornithine + N-Acetyl-L-glutamate (R02282, EC 2.3.1.35). Catalysed by glutamate N-acetyltransferase / amino-acid N-acetyltransferase: argJ.

Reaction sequence 23:
(1) IMP <=> Xanthosine 5'-phosphate. IMP + NAD+ + H2O <=> Xanthosine 5'-phosphate + NADH + H+ (R01130, EC 1.1.1.205). Catalysed by IMP dehydrogenase: DOM24_13690.
(2) Xanthosine 5'-phosphate <=> GMP. ATP + Xanthosine 5'-phosphate + Ammonia <=> AMP + Diphosphate + GMP (R01230, EC 6.3.5.2). Catalysed by GMP synthase (glutamine-hydrolysing): DOM24_00370, DOM24_07915. Alternatively: ATP + Xanthosine 5'-phosphate + L-Glutamine + H2O <=> AMP + Diphosphate + GMP + L-Glutamate (R01231, EC 6.3.5.2). Catalysed by GMP synthase (glutamine-hydrolysing): DOM24_00370, DOM24_07915.
(3) GMP <=> GDP. ATP + GMP <=> ADP + GDP (R00332, EC 2.7.4.8). Catalysed by guanylate kinase: DOM24_13105.
(4) GDP <=> GTP. ATP + GDP <=> ADP + GTP (R00330, EC 2.7.4.6). Catalysed by nucleoside-diphosphate kinase: DOM24_02090.

Reaction sequence 24:
(1) UMP <=> UDP. ATP + UMP <=> ADP + UDP (R00158, EC 2.7.4.22). Catalysed by uridylate kinase: DOM24_05670.
(2) UDP <=> UTP. ATP + UDP <=> ADP + UTP (R00156, EC 2.7.4.6). Catalysed by nucleoside-diphosphate kinase: DOM24_02090.
(3) UTP <=> CTP. ATP + UTP + Ammonia <=> ADP + Orthophosphate + CTP (R00571, EC 6.3.4.2). Catalysed by CTP synthase: pyrG (DOM24_07460). Alternatively: ATP + UTP + L-Glutamine + H2O <=> ADP + Orthophosphate + CTP + L-Glutamate (R00573, EC 6.3.4.2). Catalysed by CTP synthase: pyrG.
(4) CTP <=> CDP. ATP + CDP <=> ADP + CTP (R00570, EC 2.7.4.6). Catalysed by nucleoside-diphosphate kinase: DOM24_02090.

Reaction sequence 25:
(1) D-Fructose 6-phosphate + D-Glyceraldehyde 3-phosphate <=> D-Erythrose 4-phosphate + D-Xylulose 5-phosphate (R01067, EC 2.2.1.1). Catalysed by transketolase: tkt (DOM24_07930).
(2) D-Erythrose 4-phosphate + D-Fructose 6-phosphate <=> Sedoheptulose 7-phosphate + D-Glyceraldehyde 3-phosphate. Sedoheptulose 7-phosphate + D-Glyceraldehyde 3-phosphate <=> D-Erythrose 4-phosphate + D-Fructose 6-phosphate (R08575, EC 2.2.1.2). Catalysed by transaldolase: tal (DOM24_07820).
(3) Sedoheptulose 7-phosphate + D-Glyceraldehyde 3-phosphate <=> D-Ribose 5-phosphate + D-Xylulose 5-phosphate (R01641, EC 2.2.1.1). Catalysed by transketolase: tkt.
(4) D-Xylulose 5-phosphate <=> D-Ribulose 5-phosphate. D-Ribulose 5-phosphate <=> D-Xylulose 5-phosphate (R01529, EC 5.1.3.1). Catalysed by ribulose-phosphate 3-epimerase: DOM24_11980.
(5) D-Ribulose 5-phosphate <=> D-Ribose 5-phosphate. D-Ribose 5-phosphate <=> D-Ribulose 5-phosphate (R01056, EC 5.3.1.6). Catalysed by ribose 5-phosphate isomerase A: DOM24_05590.

The pathway described above: Metabolic pathways - Acinetobacter radioresistens
KEGG pathway arj01100
